Pseudoalteromonas haloplanktis TAC125 (ModelSEED/ProjectNotebooks): Exchange and demand reactions
Organism: Pseudoalteromonas translucida TAC125
72 reactions.

Boundary reactions, extracellular space, both ways: Ala-Gln; NH3; Amylotriose; Glycerol; Maltohexaose; Sulfate; L-alanylglycine; CO2; Spermidine; Gly-Phe; Maltose; Deoxyguanosine; Ala-Leu; BET; gly-asn-L; gly-glu-L; Hg2+; L-Lactate; Inosine; Uracil; Deoxyuridine; K+; Deoxycytidine; Vitamin B12r; met-L-ala-L; Phosphate; Thymidine; Uridine; O2; Adenosine; Urea; L-Proline; Gly-Leu; Deoxyadenosine; Glycine; Cl-; fe3; Cys-Gly; H2O; gly-pro-L; Deoxyinosine; Gly-Tyr; Zn2+; ala-L-glu-L; Cu2+; L-Glutamate; Mg; Co2+; Cytidine; Cd2+; Ala-His; Palmitate; chromate; Myristic acid; ala-L-Thr-L; ala-L-asp-L; Pb; Gly-Gln; ocdca; Na+; Choline; Gly-Met; Ca2+; HYXN; Fe2+; Cbl; Gly-Cys; H+; gly-asp-L; Mn2+; Vitamin B12.
Boundary reactions, cytosol, both ways: Biomass.